A KEGG organism pathway
Organism: Leclercia adecarboxylata (Prokaryotes > Bacteria > Enterobacteria > Leclercia) (part 1 of 10)
Derived from the reference map by orthology, which does not show that the pathway is active here.

[Reaction sequence 1]
Step 1: Acetyl-[acyl-carrier protein] + Malonyl-[acyl-carrier protein] <=> Acetoacetyl-[acp]. Acetyl-[acyl-carrier protein] + Malonyl-[acyl-carrier protein] <=> Acetoacetyl-[acp] + CO2 + Acyl-carrier protein (R04355, EC 2.3.1.179, 2.3.1.41). Catalysed by 3-oxoacyl-[acyl-carrier-protein] synthase I: APT61_01350, APT61_06660; 3-oxoacyl-[acyl-carrier-protein] synthase II: APT61_01335, APT61_13975.
Step 2: Acetoacetyl-[acp] <=> (3R)-3-Hydroxybutanoyl-[acyl-carrier protein]. (3R)-3-Hydroxybutanoyl-[acyl-carrier protein] + NADP+ <=> Acetoacetyl-[acp] + NADPH + H+ (R04533, EC 1.1.1.100). Catalysed by 3-oxoacyl-[acyl-carrier protein] reductase: fabG (APT61_01340), APT61_06100, APT61_09025, fabG (APT61_13985), APT61_16580.
Step 3: (3R)-3-Hydroxybutanoyl-[acyl-carrier protein] <=> But-2-enoyl-[acyl-carrier protein]. (3R)-3-Hydroxybutanoyl-[acyl-carrier protein] <=> But-2-enoyl-[acyl-carrier protein] + H2O (R04428, EC 4.2.1.59). Catalysed by 3-hydroxyacyl-[acyl-carrier protein] dehydratase / trans-2-decenoyl-[acyl-carrier protein] isomerase: APT61_14785; 3-hydroxyacyl-[acyl-carrier-protein] dehydratase: APT61_18205.
Step 4: But-2-enoyl-[acyl-carrier protein] <=> Butyryl-[acp]. Butyryl-[acp] + NAD+ <=> But-2-enoyl-[acyl-carrier protein] + NADH + H+ (R04429, EC 1.3.1.9). Catalysed by enoyl-[acyl-carrier protein] reductase I: APT61_09635. Alternatively: Butyryl-[acp] + NADP+ <=> But-2-enoyl-[acyl-carrier protein] + NADPH + H+ (R04430, EC 1.3.1.10). Catalysed by enoyl-[acyl-carrier protein] reductase I: APT61_09635.
Step 5: Butyryl-[acp] + Malonyl-[acyl-carrier protein] <=> 3-Oxohexanoyl-[acp]. Butyryl-[acp] + Malonyl-[acyl-carrier protein] <=> 3-Oxohexanoyl-[acp] + CO2 + Acyl-carrier protein (R04952, EC 2.3.1.179, 2.3.1.41). Catalysed by 3-oxoacyl-[acyl-carrier-protein] synthase I: APT61_01350, APT61_06660; 3-oxoacyl-[acyl-carrier-protein] synthase II: APT61_01335, APT61_13975.
Step 6: 3-Oxohexanoyl-[acp] <=> (3R)-3-Hydroxyhexanoyl-[acyl-carrier protein]. (3R)-3-Hydroxyhexanoyl-[acyl-carrier protein] + NADP+ <=> 3-Oxohexanoyl-[acp] + NADPH + H+ (R04953, EC 1.1.1.100). Catalysed by 3-oxoacyl-[acyl-carrier protein] reductase: fabG, APT61_06100, APT61_09025, APT61_16580.
Step 7: (3R)-3-Hydroxyhexanoyl-[acyl-carrier protein] <=> trans-Hex-2-enoyl-[acp]. (3R)-3-Hydroxyhexanoyl-[acyl-carrier protein] <=> trans-Hex-2-enoyl-[acp] + H2O (R04954, EC 4.2.1.59). Catalysed by 3-hydroxyacyl-[acyl-carrier protein] dehydratase / trans-2-decenoyl-[acyl-carrier protein] isomerase: APT61_14785; 3-hydroxyacyl-[acyl-carrier-protein] dehydratase: APT61_18205.
Step 8: trans-Hex-2-enoyl-[acp] <=> Hexanoyl-[acp]. Hexanoyl-[acp] + NAD+ <=> trans-Hex-2-enoyl-[acp] + NADH + H+ (R04955, EC 1.3.1.9). Catalysed by enoyl-[acyl-carrier protein] reductase I: APT61_09635. Alternatively: Hexanoyl-[acp] + NADP+ <=> trans-Hex-2-enoyl-[acp] + NADPH + H+ (R04956, EC 1.3.1.10). Catalysed by enoyl-[acyl-carrier protein] reductase I: APT61_09635.
Step 9: Hexanoyl-[acp] + Malonyl-[acyl-carrier protein] <=> 3-Oxooctanoyl-[acp]. Hexanoyl-[acp] + Malonyl-[acyl-carrier protein] <=> 3-Oxooctanoyl-[acp] + CO2 + Acyl-carrier protein (R04957, EC 2.3.1.179, 2.3.1.41). Catalysed by 3-oxoacyl-[acyl-carrier-protein] synthase I: APT61_01350, APT61_06660; 3-oxoacyl-[acyl-carrier-protein] synthase II: APT61_01335, APT61_13975.
Step 10: 3-Oxooctanoyl-[acp] <=> (3R)-3-Hydroxyoctanoyl-[acyl-carrier protein]. (3R)-3-Hydroxyoctanoyl-[acyl-carrier protein] + NADP+ <=> 3-Oxooctanoyl-[acp] + NADPH + H+ (R04536, EC 1.1.1.100). Catalysed by 3-oxoacyl-[acyl-carrier protein] reductase: fabG, APT61_06100, APT61_09025, APT61_16580.
Step 11: (3R)-3-Hydroxyoctanoyl-[acyl-carrier protein] <=> trans-Oct-2-enoyl-[acp]. (3R)-3-Hydroxyoctanoyl-[acyl-carrier protein] <=> trans-Oct-2-enoyl-[acp] + H2O (R04537, EC 4.2.1.59). Catalysed by 3-hydroxyacyl-[acyl-carrier protein] dehydratase / trans-2-decenoyl-[acyl-carrier protein] isomerase: APT61_14785; 3-hydroxyacyl-[acyl-carrier-protein] dehydratase: APT61_18205.
Step 12: trans-Oct-2-enoyl-[acp] <=> Octanoyl-[acp]. Octanoyl-[acp] + NAD+ <=> trans-Oct-2-enoyl-[acp] + NADH + H+ (R04958, EC 1.3.1.9). Catalysed by enoyl-[acyl-carrier protein] reductase I: APT61_09635. Alternatively: Octanoyl-[acp] + NADP+ <=> trans-Oct-2-enoyl-[acp] + NADPH + H+ (R04959, EC 1.3.1.10). Catalysed by enoyl-[acyl-carrier protein] reductase I: APT61_09635.
Step 13: Octanoyl-[acp] + Malonyl-[acyl-carrier protein] <=> 3-Oxodecanoyl-[acp]. Octanoyl-[acp] + Malonyl-[acyl-carrier protein] <=> 3-Oxodecanoyl-[acp] + CO2 + Acyl-carrier protein (R04960, EC 2.3.1.179, 2.3.1.41). Catalysed by 3-oxoacyl-[acyl-carrier-protein] synthase I: APT61_01350, APT61_06660; 3-oxoacyl-[acyl-carrier-protein] synthase II: APT61_01335, APT61_13975.
Step 14: 3-Oxodecanoyl-[acp] <=> (3R)-3-Hydroxydecanoyl-[acyl-carrier protein]. (3R)-3-Hydroxydecanoyl-[acyl-carrier protein] + NADP+ <=> 3-Oxodecanoyl-[acp] + NADPH (R04534, EC 1.1.1.100). Catalysed by 3-oxoacyl-[acyl-carrier protein] reductase: fabG, APT61_06100, APT61_09025, APT61_16580.
Step 15: (3R)-3-Hydroxydecanoyl-[acyl-carrier protein] <=> trans-Dec-2-enoyl-[acp]. (3R)-3-Hydroxydecanoyl-[acyl-carrier protein] <=> trans-Dec-2-enoyl-[acp] + H2O (R04535, EC 4.2.1.59). Catalysed by 3-hydroxyacyl-[acyl-carrier protein] dehydratase / trans-2-decenoyl-[acyl-carrier protein] isomerase: APT61_14785; 3-hydroxyacyl-[acyl-carrier-protein] dehydratase: APT61_18205.
Step 16: trans-Dec-2-enoyl-[acp] <=> Decanoyl-[acp]. Decanoyl-[acp] + NAD+ <=> trans-Dec-2-enoyl-[acp] + NADH + H+ (R04961, EC 1.3.1.9). Catalysed by enoyl-[acyl-carrier protein] reductase I: APT61_09635. Alternatively: Decanoyl-[acp] + NADP+ <=> trans-Dec-2-enoyl-[acp] + NADPH + H+ (R04962, EC 1.3.1.10). Catalysed by enoyl-[acyl-carrier protein] reductase I: APT61_09635.
Step 17: Decanoyl-[acp] + Malonyl-[acyl-carrier protein] <=> 3-Oxododecanoyl-[acp]. Decanoyl-[acp] + Malonyl-[acyl-carrier protein] <=> 3-Oxododecanoyl-[acp] + CO2 + Acyl-carrier protein (R04963, EC 2.3.1.179, 2.3.1.41). Catalysed by 3-oxoacyl-[acyl-carrier-protein] synthase I: APT61_01350, APT61_06660; 3-oxoacyl-[acyl-carrier-protein] synthase II: APT61_01335, APT61_13975.
Step 18: 3-Oxododecanoyl-[acp] <=> (3R)-3-Hydroxydodecanoyl-[acyl-carrier protein]. (3R)-3-Hydroxydodecanoyl-[acyl-carrier protein] + NADP+ <=> 3-Oxododecanoyl-[acp] + NADPH + H+ (R04964, EC 1.1.1.100). Catalysed by 3-oxoacyl-[acyl-carrier protein] reductase: fabG, APT61_06100, APT61_09025, APT61_16580.
Step 19: (3R)-3-Hydroxydodecanoyl-[acyl-carrier protein] <=> trans-Dodec-2-enoyl-[acp]. (3R)-3-Hydroxydodecanoyl-[acyl-carrier protein] <=> trans-Dodec-2-enoyl-[acp] + H2O (R04965, EC 4.2.1.59). Catalysed by 3-hydroxyacyl-[acyl-carrier protein] dehydratase / trans-2-decenoyl-[acyl-carrier protein] isomerase: APT61_14785; 3-hydroxyacyl-[acyl-carrier-protein] dehydratase: APT61_18205.
Step 20: trans-Dodec-2-enoyl-[acp] <=> Dodecanoyl-[acyl-carrier protein]. Dodecanoyl-[acyl-carrier protein] + NAD+ <=> trans-Dodec-2-enoyl-[acp] + NADH + H+ (R04724, EC 1.3.1.9). Catalysed by enoyl-[acyl-carrier protein] reductase I: APT61_09635. Alternatively: Dodecanoyl-[acyl-carrier protein] + NADP+ <=> trans-Dodec-2-enoyl-[acp] + NADPH + H+ (R04725, EC 1.3.1.10). Catalysed by enoyl-[acyl-carrier protein] reductase I: APT61_09635.
Step 21: Dodecanoyl-[acyl-carrier protein] + Malonyl-[acyl-carrier protein] <=> 3-Oxotetradecanoyl-[acp]. Dodecanoyl-[acyl-carrier protein] + Malonyl-[acyl-carrier protein] <=> 3-Oxotetradecanoyl-[acp] + CO2 + Acyl-carrier protein (R04726, EC 2.3.1.179, 2.3.1.41). Catalysed by 3-oxoacyl-[acyl-carrier-protein] synthase I: APT61_01350, APT61_06660; 3-oxoacyl-[acyl-carrier-protein] synthase II: APT61_01335, APT61_13975.
Step 22: 3-Oxotetradecanoyl-[acp] <=> (3R)-3-Hydroxytetradecanoyl-[acyl-carrier protein]. (3R)-3-Hydroxytetradecanoyl-[acyl-carrier protein] + NADP+ <=> 3-Oxotetradecanoyl-[acp] + NADPH + H+ (R04566, EC 1.1.1.100). Catalysed by 3-oxoacyl-[acyl-carrier protein] reductase: fabG, APT61_06100, APT61_09025, APT61_16580.
Step 23: (3R)-3-Hydroxytetradecanoyl-[acyl-carrier protein] <=> trans-Tetradec-2-enoyl-[acp]. (3R)-3-Hydroxytetradecanoyl-[acyl-carrier protein] <=> trans-Tetradec-2-enoyl-[acp] + H2O (R04568, EC 4.2.1.59). Catalysed by 3-hydroxyacyl-[acyl-carrier protein] dehydratase / trans-2-decenoyl-[acyl-carrier protein] isomerase: APT61_14785; 3-hydroxyacyl-[acyl-carrier-protein] dehydratase: APT61_18205.
Step 24: trans-Tetradec-2-enoyl-[acp] <=> Tetradecanoyl-[acp]. Tetradecanoyl-[acp] + NAD+ <=> trans-Tetradec-2-enoyl-[acp] + NADH + H+ (R04966, EC 1.3.1.9). Catalysed by enoyl-[acyl-carrier protein] reductase I: APT61_09635. Alternatively: Tetradecanoyl-[acp] + NADP+ <=> trans-Tetradec-2-enoyl-[acp] + NADPH + H+ (R04967, EC 1.3.1.10). Catalysed by enoyl-[acyl-carrier protein] reductase I: APT61_09635.
Step 25: Tetradecanoyl-[acp] + Malonyl-[acyl-carrier protein] <=> 3-Oxohexadecanoyl-[acp]. Tetradecanoyl-[acp] + Malonyl-[acyl-carrier protein] <=> 3-Oxohexadecanoyl-[acp] + CO2 + Acyl-carrier protein (R04968, EC 2.3.1.179, 2.3.1.41). Catalysed by 3-oxoacyl-[acyl-carrier-protein] synthase I: APT61_01350, APT61_06660; 3-oxoacyl-[acyl-carrier-protein] synthase II: APT61_01335, APT61_13975.
Step 26: 3-Oxohexadecanoyl-[acp] <=> (3R)-3-Hydroxypalmitoyl-[acyl-carrier protein]. (3R)-3-Hydroxypalmitoyl-[acyl-carrier protein] + NADP+ <=> 3-Oxohexadecanoyl-[acp] + NADPH + H+ (R04543, EC 1.1.1.100). Catalysed by 3-oxoacyl-[acyl-carrier protein] reductase: fabG, APT61_06100, APT61_09025, APT61_16580.
Step 27: (3R)-3-Hydroxypalmitoyl-[acyl-carrier protein] <=> trans-Hexadec-2-enoyl-[acp]. (3R)-3-Hydroxypalmitoyl-[acyl-carrier protein] <=> trans-Hexadec-2-enoyl-[acp] + H2O (R04544, EC 4.2.1.59). Catalysed by 3-hydroxyacyl-[acyl-carrier protein] dehydratase / trans-2-decenoyl-[acyl-carrier protein] isomerase: APT61_14785; 3-hydroxyacyl-[acyl-carrier-protein] dehydratase: APT61_18205.
Step 28: trans-Hexadec-2-enoyl-[acp] <=> Hexadecanoyl-[acp]. Hexadecanoyl-[acp] + NAD+ <=> trans-Hexadec-2-enoyl-[acp] + NADH + H+ (R04969, EC 1.3.1.9). Catalysed by enoyl-[acyl-carrier protein] reductase I: APT61_09635. Alternatively: Hexadecanoyl-[acp] + NADP+ <=> trans-Hexadec-2-enoyl-[acp] + NADPH + H+ (R04970, EC 1.3.1.10). Catalysed by enoyl-[acyl-carrier protein] reductase I: APT61_09635.

[Reaction sequence 2 (genes listed for only part of it)]
Step 1: Palmitoyl-CoA <=> trans-Hexadec-2-enoyl-CoA. Palmitoyl-CoA + FAD <=> trans-Hexadec-2-enoyl-CoA + FADH2 (R01279, EC 1.3.99.-). Catalysed by acyl-CoA dehydrogenase: fadE (APT61_18010).
Step 2: trans-Hexadec-2-enoyl-CoA <=> (S)-3-Hydroxyhexadecanoyl-CoA. (S)-3-Hydroxyhexadecanoyl-CoA <=> trans-Hexadec-2-enoyl-CoA + H2O (R04738, EC 4.2.1.17). Catalysed by enoyl-CoA hydratase: APT61_10050; 3-hydroxyacyl-CoA dehydrogenase / enoyl-CoA hydratase / 3-hydroxybutyryl-CoA epimerase: fadJ (APT61_06610); 3-hydroxyacyl-CoA dehydrogenase / enoyl-CoA hydratase / 3-hydroxybutyryl-CoA epimerase / enoyl-CoA isomerase: fadB (APT61_01125).
Step 3: (S)-3-Hydroxyhexadecanoyl-CoA <=> 3-Oxopalmitoyl-CoA. (S)-3-Hydroxyhexadecanoyl-CoA + NAD+ <=> 3-Oxopalmitoyl-CoA + NADH + H+ (R04737, EC 1.1.1.35). Catalysed by 3-hydroxyacyl-CoA dehydrogenase / enoyl-CoA hydratase / 3-hydroxybutyryl-CoA epimerase: fadJ; 3-hydroxyacyl-CoA dehydrogenase / enoyl-CoA hydratase / 3-hydroxybutyryl-CoA epimerase / enoyl-CoA isomerase: fadB.
Step 4: 3-Oxopalmitoyl-CoA <=> Tetradecanoyl-CoA + Acetyl-CoA. Tetradecanoyl-CoA + Acetyl-CoA <=> CoA + 3-Oxopalmitoyl-CoA (R03991, EC 2.3.1.16). Catalysed by acetyl-CoA acyltransferase: fadA (APT61_01120), fadI (APT61_06605).
Step 5: Tetradecanoyl-CoA <=> trans-Tetradec-2-enoyl-CoA. Tetradecanoyl-CoA + FAD <=> trans-Tetradec-2-enoyl-CoA + FADH2 (R03990, EC 1.3.99.-). Catalysed by acyl-CoA dehydrogenase: fadE.
Step 6: trans-Tetradec-2-enoyl-CoA <=> (S)-3-Hydroxytetradecanoyl-CoA. (S)-3-Hydroxytetradecanoyl-CoA <=> trans-Tetradec-2-enoyl-CoA + H2O (R04740, EC 4.2.1.17). Catalysed by enoyl-CoA hydratase: APT61_10050; 3-hydroxyacyl-CoA dehydrogenase / enoyl-CoA hydratase / 3-hydroxybutyryl-CoA epimerase: fadJ; 3-hydroxyacyl-CoA dehydrogenase / enoyl-CoA hydratase / 3-hydroxybutyryl-CoA epimerase / enoyl-CoA isomerase: fadB.
Step 7: (S)-3-Hydroxytetradecanoyl-CoA <=> 3-Oxotetradecanoyl-CoA. (S)-3-Hydroxytetradecanoyl-CoA + NAD+ <=> 3-Oxotetradecanoyl-CoA + NADH (R04739, EC 1.1.1.35). Catalysed by 3-hydroxyacyl-CoA dehydrogenase / enoyl-CoA hydratase / 3-hydroxybutyryl-CoA epimerase: fadJ; 3-hydroxyacyl-CoA dehydrogenase / enoyl-CoA hydratase / 3-hydroxybutyryl-CoA epimerase / enoyl-CoA isomerase: fadB.
Step 8: 3-Oxotetradecanoyl-CoA <=> Lauroyl-CoA + Acetyl-CoA. Lauroyl-CoA + Acetyl-CoA <=> CoA + 3-Oxotetradecanoyl-CoA (R03858, EC 2.3.1.16). Catalysed by acetyl-CoA acyltransferase: fadA, fadI.
Step 9: Lauroyl-CoA <=> 2-trans-Dodecenoyl-CoA. Lauroyl-CoA + FAD <=> 2-trans-Dodecenoyl-CoA + FADH2 (R03857, EC 1.3.99.-). Catalysed by acyl-CoA dehydrogenase: fadE.
Step 10: 2-trans-Dodecenoyl-CoA <=> (S)-3-Hydroxydodecanoyl-CoA. (S)-3-Hydroxydodecanoyl-CoA <=> 2-trans-Dodecenoyl-CoA + H2O (R04170, EC 4.2.1.17). Catalysed by enoyl-CoA hydratase: APT61_10050; 3-hydroxyacyl-CoA dehydrogenase / enoyl-CoA hydratase / 3-hydroxybutyryl-CoA epimerase: fadJ; 3-hydroxyacyl-CoA dehydrogenase / enoyl-CoA hydratase / 3-hydroxybutyryl-CoA epimerase / enoyl-CoA isomerase: fadB.
Step 11: (S)-3-Hydroxydodecanoyl-CoA <=> 3-Oxododecanoyl-CoA. (S)-3-Hydroxydodecanoyl-CoA + NAD+ <=> 3-Oxododecanoyl-CoA + NADH + H+ (R04741, EC 1.1.1.35). Catalysed by 3-hydroxyacyl-CoA dehydrogenase / enoyl-CoA hydratase / 3-hydroxybutyryl-CoA epimerase: fadJ; 3-hydroxyacyl-CoA dehydrogenase / enoyl-CoA hydratase / 3-hydroxybutyryl-CoA epimerase / enoyl-CoA isomerase: fadB.
Step 12: 3-Oxododecanoyl-CoA <=> Decanoyl-CoA + Acetyl-CoA. Decanoyl-CoA + Acetyl-CoA <=> CoA + 3-Oxododecanoyl-CoA (R04742, EC 2.3.1.16). Catalysed by acetyl-CoA acyltransferase: fadA, fadI.
Step 13: Decanoyl-CoA <=> trans-Dec-2-enoyl-CoA. Decanoyl-CoA + FAD <=> trans-Dec-2-enoyl-CoA + FADH2 (R04754, EC 1.3.99.-). Catalysed by acyl-CoA dehydrogenase: fadE.
Step 14: trans-Dec-2-enoyl-CoA <=> (S)-Hydroxydecanoyl-CoA. (S)-Hydroxydecanoyl-CoA <=> trans-Dec-2-enoyl-CoA + H2O (R04744, EC 4.2.1.17). Catalysed by enoyl-CoA hydratase: APT61_10050; 3-hydroxyacyl-CoA dehydrogenase / enoyl-CoA hydratase / 3-hydroxybutyryl-CoA epimerase: fadJ; 3-hydroxyacyl-CoA dehydrogenase / enoyl-CoA hydratase / 3-hydroxybutyryl-CoA epimerase / enoyl-CoA isomerase: fadB.
Step 15: (S)-Hydroxydecanoyl-CoA <=> 3-Oxodecanoyl-CoA. Reaction R04743. No gene is listed for this step.
Step 16: 3-Oxodecanoyl-CoA <=> Octanoyl-CoA + Acetyl-CoA. Octanoyl-CoA + Acetyl-CoA <=> CoA + 3-Oxodecanoyl-CoA (R03778, EC 2.3.1.16). Catalysed by acetyl-CoA acyltransferase: fadA, fadI.
Step 17: Octanoyl-CoA <=> trans-Oct-2-enoyl-CoA. Octanoyl-CoA + FAD <=> trans-Oct-2-enoyl-CoA + FADH2 (R03777, EC 1.3.99.-). Catalysed by acyl-CoA dehydrogenase: fadE.
Step 18: trans-Oct-2-enoyl-CoA <=> (S)-3-Hydroxyoctanoyl-CoA. (S)-3-Hydroxyoctanoyl-CoA <=> trans-Oct-2-enoyl-CoA + H2O (R04746, EC 4.2.1.17). Catalysed by enoyl-CoA hydratase: APT61_10050; 3-hydroxyacyl-CoA dehydrogenase / enoyl-CoA hydratase / 3-hydroxybutyryl-CoA epimerase: fadJ; 3-hydroxyacyl-CoA dehydrogenase / enoyl-CoA hydratase / 3-hydroxybutyryl-CoA epimerase / enoyl-CoA isomerase: fadB.
Step 19: (S)-3-Hydroxyoctanoyl-CoA <=> 3-Oxooctanoyl-CoA. (S)-3-Hydroxyoctanoyl-CoA + NAD+ <=> 3-Oxooctanoyl-CoA + NADH + H+ (R04745, EC 1.1.1.35). Catalysed by 3-hydroxyacyl-CoA dehydrogenase / enoyl-CoA hydratase / 3-hydroxybutyryl-CoA epimerase: fadJ; 3-hydroxyacyl-CoA dehydrogenase / enoyl-CoA hydratase / 3-hydroxybutyryl-CoA epimerase / enoyl-CoA isomerase: fadB.
Step 20: 3-Oxooctanoyl-CoA <=> Hexanoyl-CoA + Acetyl-CoA. Hexanoyl-CoA + Acetyl-CoA <=> CoA + 3-Oxooctanoyl-CoA (R04747, EC 2.3.1.16). Catalysed by acetyl-CoA acyltransferase: fadA, fadI.
Step 21: Hexanoyl-CoA <=> trans-Hex-2-enoyl-CoA. Hexanoyl-CoA + FAD <=> trans-Hex-2-enoyl-CoA + FADH2 (R04751, EC 1.3.99.-). Catalysed by acyl-CoA dehydrogenase: fadE.
Step 22: trans-Hex-2-enoyl-CoA <=> (S)-Hydroxyhexanoyl-CoA. (S)-Hydroxyhexanoyl-CoA <=> trans-Hex-2-enoyl-CoA + H2O (R04749, EC 4.2.1.17). Catalysed by enoyl-CoA hydratase: APT61_10050; 3-hydroxyacyl-CoA dehydrogenase / enoyl-CoA hydratase / 3-hydroxybutyryl-CoA epimerase: fadJ; 3-hydroxyacyl-CoA dehydrogenase / enoyl-CoA hydratase / 3-hydroxybutyryl-CoA epimerase / enoyl-CoA isomerase: fadB.
Step 23: (S)-Hydroxyhexanoyl-CoA <=> 3-Oxohexanoyl-CoA. (S)-Hydroxyhexanoyl-CoA + NAD+ <=> 3-Oxohexanoyl-CoA + NADH + H+ (R04748, EC 1.1.1.35). Catalysed by 3-hydroxyacyl-CoA dehydrogenase / enoyl-CoA hydratase / 3-hydroxybutyryl-CoA epimerase: fadJ; 3-hydroxyacyl-CoA dehydrogenase / enoyl-CoA hydratase / 3-hydroxybutyryl-CoA epimerase / enoyl-CoA isomerase: fadB.
Step 24: 3-Oxohexanoyl-CoA <=> Butanoyl-CoA + Acetyl-CoA. Acetyl-CoA + Butanoyl-CoA <=> CoA + 3-Oxohexanoyl-CoA (R01177, EC 2.3.1.16, 2.3.1.9). Catalysed by acetyl-CoA C-acetyltransferase: APT61_04280; acetyl-CoA acyltransferase: fadA, fadI.
Step 25: Butanoyl-CoA <=> Crotonoyl-CoA. Butanoyl-CoA + FAD <=> FADH2 + Crotonoyl-CoA (R01175, EC 1.3.99.-). Catalysed by acyl-CoA dehydrogenase: fadE.
Step 26: Crotonoyl-CoA <=> (S)-3-Hydroxybutanoyl-CoA. (S)-3-Hydroxybutanoyl-CoA <=> Crotonoyl-CoA + H2O (R03026, EC 4.2.1.17). Catalysed by enoyl-CoA hydratase: APT61_10050; 3-hydroxyacyl-CoA dehydrogenase / enoyl-CoA hydratase / 3-hydroxybutyryl-CoA epimerase: fadJ; 3-hydroxyacyl-CoA dehydrogenase / enoyl-CoA hydratase / 3-hydroxybutyryl-CoA epimerase / enoyl-CoA isomerase: fadB.
Step 27: (S)-3-Hydroxybutanoyl-CoA <=> Acetoacetyl-CoA. (S)-3-Hydroxybutanoyl-CoA + NAD+ <=> Acetoacetyl-CoA + NADH + H+ (R01975, EC 1.1.1.35). Catalysed by 3-hydroxyacyl-CoA dehydrogenase / enoyl-CoA hydratase / 3-hydroxybutyryl-CoA epimerase: fadJ; 3-hydroxyacyl-CoA dehydrogenase / enoyl-CoA hydratase / 3-hydroxybutyryl-CoA epimerase / enoyl-CoA isomerase: fadB.
Step 28: Acetoacetyl-CoA <=> Acetyl-CoA. 2 Acetyl-CoA <=> CoA + Acetoacetyl-CoA (R00238, EC 2.3.1.16, 2.3.1.9). Catalysed by acetyl-CoA C-acetyltransferase: APT61_04280; acetyl-CoA acyltransferase: fadA, fadI.

[Reaction sequence 3 (genes listed for only part of it)]
Step 1: GTP <=> Formamidopyrimidine nucleoside triphosphate. GTP + H2O <=> Formamidopyrimidine nucleoside triphosphate (R00428, EC 3.5.4.16). Catalysed by GTP cyclohydrolase IA: folE (APT61_07245).
Step 2: Formamidopyrimidine nucleoside triphosphate <=> 2,5-Diaminopyrimidine nucleoside triphosphate. Formamidopyrimidine nucleoside triphosphate + H2O <=> 2,5-Diaminopyrimidine nucleoside triphosphate + Formate (R05046, EC 3.5.4.16). Catalysed by GTP cyclohydrolase IA: folE.
Step 3: 2,5-Diaminopyrimidine nucleoside triphosphate <=> 2,5-Diamino-6-(5'-triphosphoryl-3',4'-trihydroxy-2'-oxopentyl)-amino-4-oxopyrimidine (R05048, EC 3.5.4.16). Catalysed by GTP cyclohydrolase IA: folE.
Step 4: 2,5-Diamino-6-(5'-triphosphoryl-3',4'-trihydroxy-2'-oxopentyl)-amino-4-oxopyrimidine <=> 7,8-Dihydroneopterin 3'-triphosphate. 7,8-Dihydroneopterin 3'-triphosphate + H2O <=> 2,5-Diamino-6-(5'-triphosphoryl-3',4'-trihydroxy-2'-oxopentyl)-amino-4-oxopyrimidine (R04639, EC 3.5.4.16). Catalysed by GTP cyclohydrolase IA: folE.
Step 5: 7,8-Dihydroneopterin 3'-triphosphate <=> Dihydroneopterin phosphate. 7,8-Dihydroneopterin 3'-triphosphate + H2O <=> Dihydroneopterin phosphate + Diphosphate (R04638, EC 3.6.1.67). Catalysed by dihydroneopterin triphosphate diphosphatase: nudB (APT61_08555).
Step 6: Dihydroneopterin phosphate <=> 7,8-Dihydroneopterin. Reaction R04621. No gene is listed for this step.
- Alternative to steps 5-6: 7,8-Dihydroneopterin 3'-triphosphate <=> 7,8-Dihydroneopterin. 7,8-Dihydroneopterin 3'-triphosphate + 3 H2O <=> 7,8-Dihydroneopterin + 3 Orthophosphate (R04620, EC 3.1.3.1). Catalysed by alkaline phosphatase: APT61_17580.
Step 7: 7,8-Dihydroneopterin <=> 6-(Hydroxymethyl)-7,8-dihydropterin. 7,8-Dihydroneopterin <=> Glycolaldehyde + 6-(Hydroxymethyl)-7,8-dihydropterin (R03504, EC 4.1.2.25). Catalysed by 7,8-dihydroneopterin aldolase/epimerase/oxygenase: folB (APT61_03515).
Step 8: 6-(Hydroxymethyl)-7,8-dihydropterin <=> 6-Hydroxymethyl-7,8-dihydropterin diphosphate. ATP + 6-(Hydroxymethyl)-7,8-dihydropterin <=> AMP + 6-Hydroxymethyl-7,8-dihydropterin diphosphate (R03503, EC 2.7.6.3). Catalysed by 2-amino-4-hydroxy-6-hydroxymethyldihydropteridine diphosphokinase: APT61_18385.
Step 9: From the product of step 7: 6-(Hydroxymethyl)-7,8-dihydropterin <=> Dihydropteroate. 6-(Hydroxymethyl)-7,8-dihydropterin + 4-Aminobenzoate <=> Dihydropteroate + H2O (R03066, EC 2.5.1.15). Catalysed by dihydropteroate synthase: folP (APT61_02775).
Step 10: From the product of step 8: 6-Hydroxymethyl-7,8-dihydropterin diphosphate <=> Dihydropteroate. 6-Hydroxymethyl-7,8-dihydropterin diphosphate + 4-Aminobenzoate <=> Diphosphate + Dihydropteroate (R03067, EC 2.5.1.15). Catalysed by dihydropteroate synthase: folP.
Step 11: Dihydropteroate <=> Dihydrofolate. ATP + Dihydropteroate + L-Glutamate <=> ADP + Orthophosphate + Dihydrofolate (R02237, EC 6.3.2.12, 6.3.2.17). Catalysed by dihydrofolate synthase / folylpolyglutamate synthase: APT61_06700.
Step 12: Dihydrofolate <=> Tetrahydrofolate. Tetrahydrofolate + NAD+ <=> Dihydrofolate + NADH + H+ (R00936, EC 1.5.1.3). Catalysed by dihydrofolate reductase: folA (APT61_18900); dihydromonapterin reductase / dihydrofolate reductase: APT61_12145. Alternatively: Tetrahydrofolate + NADP+ <=> Dihydrofolate + NADPH + H+ (R00939, EC 1.5.1.3). Catalysed by dihydrofolate reductase: folA; dihydromonapterin reductase / dihydrofolate reductase: APT61_12145.

[Reaction sequence 4]
Step 1: Acetyl-CoA + Oxaloacetate <=> Citrate. Citrate + CoA <=> Acetyl-CoA + H2O + Oxaloacetate (R00351, EC 2.3.3.1). Catalysed by citrate synthase: gltA (APT61_16130).
Step 2: Citrate <=> Isocitrate. Citrate <=> cis-Aconitate + H2O (R01325, EC 4.2.1.3). Catalysed by aconitate hydratase: APT61_09565; aconitate hydratase 2 / 2-methylisocitrate dehydratase: APT61_18465. Then: Isocitrate <=> cis-Aconitate + H2O (R01900, EC 4.2.1.3). Catalysed by aconitate hydratase: APT61_09565; aconitate hydratase 2 / 2-methylisocitrate dehydratase: APT61_18465. Alternatively: Citrate <=> Isocitrate (R01324, EC 4.2.1.3). Catalysed by aconitate hydratase: APT61_09565; aconitate hydratase 2 / 2-methylisocitrate dehydratase: APT61_18465.
Step 3: Isocitrate <=> 2-Oxoglutarate. Isocitrate + NADP+ <=> Oxalosuccinate + NADPH + H+ (R01899, EC 1.1.1.42). Catalysed by isocitrate dehydrogenase: APT61_13780. Then: Oxalosuccinate <=> 2-Oxoglutarate + CO2 (R00268, EC 1.1.1.42). Catalysed by isocitrate dehydrogenase: APT61_13780. Alternatively: Isocitrate + NADP+ <=> 2-Oxoglutarate + CO2 + NADPH + H+ (R00267, EC 1.1.1.42). Catalysed by isocitrate dehydrogenase: APT61_13780.
Step 4: 2-Oxoglutarate + Enzyme N6-(lipoyl)lysine => [Dihydrolipoyllysine-residue succinyltransferase] S-succinyldihydrolipoyllysine. 2-Oxoglutarate + Thiamin diphosphate <=> 3-Carboxy-1-hydroxypropyl-ThPP + CO2 (R00621, EC 1.2.4.2). Catalysed by 2-oxoglutarate dehydrogenase E1 component: APT61_16105. Then: 3-Carboxy-1-hydroxypropyl-ThPP + Enzyme N6-(lipoyl)lysine <=> [Dihydrolipoyllysine-residue succinyltransferase] S-succinyldihydrolipoyllysine + Thiamin diphosphate (R03316, EC 1.2.4.2). Catalysed by 2-oxoglutarate dehydrogenase E1 component: APT61_16105. Alternatively: 2-Oxoglutarate + Enzyme N6-(lipoyl)lysine <=> [Dihydrolipoyllysine-residue succinyltransferase] S-succinyldihydrolipoyllysine + CO2 (R01700, EC 1.2.4.2). Catalysed by 2-oxoglutarate dehydrogenase E1 component: APT61_16105.
Step 5: [Dihydrolipoyllysine-residue succinyltransferase] S-succinyldihydrolipoyllysine => Succinyl-CoA + Enzyme N6-(dihydrolipoyl)lysine. Succinyl-CoA + Enzyme N6-(dihydrolipoyl)lysine <=> CoA + [Dihydrolipoyllysine-residue succinyltransferase] S-succinyldihydrolipoyllysine (R02570, EC 2.3.1.61). Catalysed by 2-oxoglutarate dehydrogenase E2 component (dihydrolipoamide succinyltransferase): APT61_16100.
Step 6: Enzyme N6-(dihydrolipoyl)lysine <=> Enzyme N6-(lipoyl)lysine. Enzyme N6-(dihydrolipoyl)lysine + NAD+ <=> Enzyme N6-(lipoyl)lysine + NADH + H+ (R07618, EC 1.8.1.4). Catalysed by dihydrolipoyl dehydrogenase: APT61_18480.
Step 7: Succinyl-CoA <=> Succinate. ATP + Succinate + CoA <=> ADP + Orthophosphate + Succinyl-CoA (R00405, EC 6.2.1.5). Catalysed by succinyl-CoA synthetase alpha subunit: APT61_16090; succinyl-CoA synthetase beta subunit: sucC (APT61_16095).
Step 8: Succinate <=> Fumarate. Quinone + Succinate <=> Hydroquinone + Fumarate (R02164, EC 1.3.5.1). Catalysed by succinate dehydrogenase flavoprotein subunit: sdhA (APT61_16115); succinate dehydrogenase iron-sulfur subunit: sdhB (APT61_16110); succinate dehydrogenase cytochrome b subunit: sdhC (APT61_16125); succinate dehydrogenase membrane anchor subunit: sdhD (APT61_16120); succinate dehydrogenase flavoprotein subunit: APT61_20425; succinate dehydrogenase iron-sulfur subunit: APT61_20430; succinate dehydrogenase subunit C: APT61_20435; succinate dehydrogenase subunit D: APT61_20440.
Step 9: Fumarate <=> (S)-Malate. (S)-Malate <=> Fumarate + H2O (R01082, EC 4.2.1.2). Catalysed by fumarate hydratase D: APT61_12850; fumarate hydratase, class I: APT61_12190; fumarate hydratase, class II: fumC (APT61_12185).
Step 10: (S)-Malate <=> Oxaloacetate. (S)-Malate + NAD+ <=> Oxaloacetate + NADH + H+ (R00342, EC 1.1.1.37). Catalysed by malate dehydrogenase: APT61_02480. Alternatively: (S)-Malate + Quinone <=> Oxaloacetate + Hydroquinone (R00361, EC 1.1.5.4). Catalysed by malate dehydrogenase (quinone): APT61_07055.

[Reaction sequence 5]
Step 1: 5-Phospho-alpha-D-ribose 1-diphosphate + L-Glutamine <=> 5-Phosphoribosylamine. 5-Phosphoribosylamine + Diphosphate + L-Glutamate <=> L-Glutamine + 5-Phospho-alpha-D-ribose 1-diphosphate + H2O (R01072, EC 2.4.2.14). Catalysed by amidophosphoribosyltransferase: APT61_06715.
Step 2: 5-Phosphoribosylamine <=> 5'-Phosphoribosylglycinamide. ATP + 5-Phosphoribosylamine + Glycine <=> ADP + Orthophosphate + 5'-Phosphoribosylglycinamide (R04144, EC 6.3.4.13). Catalysed by phosphoribosylamine---glycine ligase: APT61_21110.
Step 3: 5'-Phosphoribosylglycinamide <=> 5'-Phosphoribosyl-N-formylglycinamide. 10-Formyltetrahydrofolate + 5'-Phosphoribosylglycinamide <=> Tetrahydrofolate + 5'-Phosphoribosyl-N-formylglycinamide (R04325, EC 2.1.2.2). Catalysed by phosphoribosylglycinamide formyltransferase 1: purN (APT61_06135). Alternatively: Formate + ATP + 5'-Phosphoribosylglycinamide <=> ADP + Orthophosphate + 5'-Phosphoribosyl-N-formylglycinamide (R06974, EC 6.3.1.21). Catalysed by phosphoribosylglycinamide formyltransferase 2: APT61_08635.
Step 4: 5'-Phosphoribosyl-N-formylglycinamide <=> 2-(Formamido)-N1-(5'-phosphoribosyl)acetamidine. ATP + 5'-Phosphoribosyl-N-formylglycinamide + L-Glutamine + H2O <=> ADP + Orthophosphate + 2-(Formamido)-N1-(5'-phosphoribosyl)acetamidine + L-Glutamate (R04463, EC 6.3.5.3). Catalysed by phosphoribosylformylglycinamidine synthase: APT61_05850.
Step 5: 2-(Formamido)-N1-(5'-phosphoribosyl)acetamidine <=> Aminoimidazole ribotide. ATP + 2-(Formamido)-N1-(5'-phosphoribosyl)acetamidine <=> ADP + Orthophosphate + Aminoimidazole ribotide (R04208, EC 6.3.3.1). Catalysed by phosphoribosylformylglycinamidine cyclo-ligase: APT61_06140.
Step 6: Aminoimidazole ribotide <=> 5-Carboxyamino-1-(5-phospho-D-ribosyl)imidazole. ATP + Aminoimidazole ribotide + HCO3- <=> ADP + Orthophosphate + 5-Carboxyamino-1-(5-phospho-D-ribosyl)imidazole (R07404, EC 6.3.4.18). Catalysed by 5-(carboxyamino)imidazole ribonucleotide synthase: APT61_17005.
Step 7: 5-Carboxyamino-1-(5-phospho-D-ribosyl)imidazole <=> 1-(5-Phospho-D-ribosyl)-5-amino-4-imidazolecarboxylate (R07405, EC 5.4.99.18). Catalysed by 5-(carboxyamino)imidazole ribonucleotide mutase: purE (APT61_17000).

Name of this pathway: Metabolic pathways - Leclercia adecarboxylata
KEGG pathway lax01100
Class: Pathway map
